One subsystem of Result_A_niger_iMA871 (ankueken/SCC), a genome-scale metabolic model of an organism or community that the file does not name: 181 reactions and 1 gene.

1. 1100
   NH3 (NH3e) -> NH3 (NH3)

2. 1100_rev
   NH3 (NH3) -> NH3 (NH3e)

3. 1102
   Sulfite (H2SO3e) -> Sulfite (H2SO3)

4. ATP permease
   ATP (ATPe) -> ATP (ATP)

5. ATP permease
   ATP (ATP) -> ATP (ATPe)

6. AMP permease
   AMP (AMPe) -> AMP (AMP)

7. AMP permease
   AMP (AMP) -> AMP (AMPe)

8. 1099
   Orthophosphate (PIe) -> Orthophosphate (PI)

9. 1099_rev
   Orthophosphate (PI) -> Orthophosphate (PIe)

10. 1126
   D-Xylulose (XULe) -> D-Xylulose (XUL)

11. 1125
   D-Xylose (XYLe) -> D-Xylose (XYL)

12. 1128
   D-Erythrose (Ee) -> D-Erythrose (E)

13. 1127
   L-Xylulose (LXULe) -> L-Xylulose (LXUL)

14. 1129
   L-Erythrulose (EUe) -> L-Erythrulose (EU)

15. 1121
   D-Arabinose (ARABe) -> D-Arabinose (ARAB)

16. 1122
   L-Arabinose (LARABe) -> L-Arabinose (LARAB)

17. 1123
   D-Ribose (RIBe) -> D-Ribose (RIB)

18. 1124
   D-Ribulose (RLe) -> D-Ribulose (RL)

19. 1117
   D-Mannose (MANe) -> D-Mannose (MAN)

20. 1116
   D-Fructose (FRUe) -> D-Fructose (FRU)

21. 1115
   beta-D-Glucose (bDGLCe) -> beta-D-Glucose (bDGLC)

22. 1112
   D-Galactose (GLACe) -> D-Galactose (GLAC)

23. 1113
   alpha-D-Glucose (GLCe) -> alpha-D-Glucose (GLC)

24. 1110
   Lactose (LACTe) -> Lactose (LACT)

25. 1111
   Maltose (MLTe) -> Maltose (MLT)

26. 1169
   L-Isoleucine (ILEe) -> L-Isoleucine (ILE)

27. 1160
   L-Alanine (ALAe) -> L-Alanine (ALA)

28. 1162
   L-Arginine (ARGe) -> L-Arginine (ARG)

29. 1164
   L-Aspartate (ASPe) -> L-Aspartate (ASP)

30. 1163
   L-Asparagine (ASNe) -> L-Asparagine (ASN)

31. 1166
   L-Glutamate (GLUe) -> L-Glutamate (GLU)

32. 1165
   L-Cysteine (CYSe) -> L-Cysteine (CYS)

33. 1168
   L-Histidine (HISe) -> L-Histidine (HIS)

34. 1167
   L-Glutamine (GLNe) -> L-Glutamine (GLN)

35. 1159
   Glycine (GLYe) -> Glycine (GLY)

36. 1150
   D-Galacturonate (GALUNTe) -> D-Galacturonate (GALUNT)

37. 1182
   Propionaldehyde (PROPALe) -> Propionaldehyde (PROPAL)

38. 1171
   L-Lysine (LYSe) -> L-Lysine (LYS)

39. 1170
   L-Leucine (LEUe) -> L-Leucine (LEU)

40. 1179
   L-Valine (VALe) -> L-Valine (VAL)

41. 1178
   L-Tyrosine (TYRe) -> L-Tyrosine (TYR)

42. 1177
   L-Tryptophan (TRPe) -> L-Tryptophan (TRP)

43. 1176
   L-Threonine (THRe) -> L-Threonine (THR)

44. 1175
   L-Serine (SERe) -> L-Serine (SER)

45. 1174
   L-Proline (PROe) -> L-Proline (PRO)

46. 1173
   L-Phenylalanine (PHEe) -> L-Phenylalanine (PHE)

47. 1172
   L-Methionine (METe) -> L-Methionine (MET)

48. 1106
   Urea (UREAe) -> Urea (UREA)

49. 1106_rev
   Urea (UREA) -> Urea (UREAe)

50. 1108
   Glycerone (DHA/dihydroxyacetone) (GLYNe) -> Glycerone (DHA/dihydroxyacetone) (GLYN)

51. 1108_rev
   Glycerone (DHA/dihydroxyacetone) (GLYN) -> Glycerone (DHA/dihydroxyacetone) (GLYNe)

52. 1109
   alpha,alpha-Trehalose (TREe) -> alpha,alpha-Trehalose (TRE)

53. 1109_rev
   alpha,alpha-Trehalose (TRE) -> alpha,alpha-Trehalose (TREe)

54. 1101
   Nitrate (HNO3e) -> Nitrate (HNO3)

55. 1101_rev
   Nitrate (HNO3) -> Nitrate (HNO3e)

56. Uracil permease
   Uracil (URAe) -> Uracil (URA)

57. Uracil permease
   Uracil (URA) -> Uracil (URAe)

58. Uridine permease
   Uridine (URIe) -> Uridine (URI)

59. Uridine permease
   Uridine (URI) -> Uridine (URIe)

60. Allantoin permease
   Allantoin (ATNe) -> Allantoin (ATN)

61. Allantoin permease
   Allantoin (ATN) -> Allantoin (ATNe)

62. Hypoxanthine permease
   Hypoxanthine (HYXNe) -> Hypoxanthine (HYXN)

63. Hypoxanthine permease
   Hypoxanthine (HYXN) -> Hypoxanthine (HYXNe)

64. Nicotinate permease
   Nicotinate (NICAe) -> Nicotinate (NICA)

65. Nicotinate permease
   Nicotinate (NICA) -> Nicotinate (NICAe)

66. Quinolinate permease
   Quinolinate (QUINe) -> Quinolinate (QUIN)

67. Quinolinate permease
   Quinolinate (QUIN) -> Quinolinate (QUINe)

68. Adenine permease
   Adenine (ADe) -> Adenine (AD)

69. Adenine permease
   Adenine (AD) -> Adenine (ADe)

70. 1076
   3-cyanopyridine (3CPYRDe) -> 3-cyanopyridine (3CPYRD)

71. 1076_rev
   3-cyanopyridine (3CPYRD) -> 3-cyanopyridine (3CPYRDe)

72. L-Kynurenine permease
   L-Kynurenine (KYNe) -> L-Kynurenine (KYN)

73. L-Kynurenine permease
   L-Kynurenine (KYN) -> L-Kynurenine (KYNe)

74. Xanthine permease
   Xanthine (XANe) -> Xanthine (XAN)

75. Xanthine permease
   Xanthine (XAN) -> Xanthine (XANe)

76. Nicotinamide permease
   Nicotinamide (NICDe) -> Nicotinamide (NICD)

77. Nicotinamide permease
   Nicotinamide (NICD) -> Nicotinamide (NICDe)

78. Mandelate-transporter
   D-mandelate (DMANDe) -> D-mandelate (DMAND)

79. Mandelate-transporter
   D-mandelate (DMAND) -> D-mandelate (DMANDe)

80. Phenylacetate transporter
   Phenylacetate (PHACe) -> Phenylacetate (PHAC)

81. Phenylacetate transporter
   Phenylacetate (PHAC) -> Phenylacetate (PHACe)

82. Anthranilate transporter
   Anthranilate (ANe) -> Anthranilate (AN)

83. Anthranilate transporter
   Anthranilate (AN) -> Anthranilate (ANe)

84. Mandelate-transporter
   L-mandelate (LMANDe) -> L-mandelate (LMAND)

85. Mandelate-transporter
   L-mandelate (LMAND) -> L-mandelate (LMANDe)

86. 1083
   Benzonitrile (BNe) -> Benzonitrile (BN)

87. 1083_rev
   Benzonitrile (BN) -> Benzonitrile (BNe)

88. benzoate transporter
   Benzoic acid (BAe) -> Benzoic acid (BA)

89. benzoate transporter
   Benzoic acid (BA) -> Benzoic acid (BAe)

90. salicylate transporter
   Salicylate (SALIe) -> Salicylate (SALI)

91. salicylate transporter
   Salicylate (SALI) -> Salicylate (SALIe)

92. 1087
   Benzoylamine (BAMNe) -> Benzoylamine (BAMN)

93. 1087_rev
   Benzoylamine (BAMN) -> Benzoylamine (BAMNe)

94. 1086
   Phenylpyruvate (PHPYRe) -> Phenylpyruvate (PHPYR)

95. 1086_rev
   Phenylpyruvate (PHPYR) -> Phenylpyruvate (PHPYRe)

96. 1089
   Coumarate (COUMe) -> Coumarate (COUM)

97. 1089_rev
   Coumarate (COUM) -> Coumarate (COUMe)

98. 1088
   Resocinol (RESe) -> Resocinol (RES)

99. 1088_rev
   Resocinol (RES) -> Resocinol (RESe)

100. 1094
   Vanillate (VANe) -> Vanillate (VAN)

101. 1094_rev
   Vanillate (VAN) -> Vanillate (VANe)

102. 1093
   Ferulic acid (FERe) -> Ferulic acid (FER)

103. 1093_rev
   Ferulic acid (FER) -> Ferulic acid (FERe)

104. 1092
   Protocatechuate (PCCe) -> Protocatechuate (PCC)

105. 1092_rev
   Protocatechuate (PCC) -> Protocatechuate (PCCe)

106. 1091
   Terephthalate (TPHTHe) -> Terephthalate (TPHTH)

107. 1091_rev
   Terephthalate (TPHTH) -> Terephthalate (TPHTHe)

108. 1090
   Dimethylterephthalate (DMTe) -> Dimethylterephthalate (DMT)

109. 1090_rev
   Dimethylterephthalate (DMT) -> Dimethylterephthalate (DMTe)

110. 1097
   n-butylamine (BUTN) -> n-butylamine (BUTNe)

111. 1097_rev
   n-butylamine (BUTNe) -> n-butylamine (BUTN)

112. 1096
   3-hydroxybenzoate; m-hydroxybenzoate (3HBAe) -> 3-hydroxybenzoate; m-hydroxybenzoate (3HBA)

113. 1096_rev
   3-hydroxybenzoate; m-hydroxybenzoate (3HBA) -> 3-hydroxybenzoate; m-hydroxybenzoate (3HBAe)

114. 1095
   Indole (INDe) -> Indole (IND)

115. 1095_rev
   Indole (IND) -> Indole (INDe)

116. 1120
   L-rhamnose -> L-Rhamnose

117. 1120_rev
   L-Rhamnose -> L-rhamnose

118. 1114
   D-Glucose (DGLCe) -> D-Glucose (DGLC)

119. 1114_rev
   D-Glucose (DGLC) -> D-Glucose (DGLCe)

120. 1119
   L-Sorbose (SORe) -> L-Sorbose (SOR)

121. 1119_rev
   L-Sorbose (SOR) -> L-Sorbose (SORe)

122. 1118
   L-Iditol (IDOLe) -> L-Iditol (IDOL)

123. 1118_rev
   L-Iditol (IDOL) -> L-Iditol (IDOLe)

124. 1148
   Succinate (SUCCe) -> Succinate (SUCC)

125. 1148_rev
   Succinate (SUCC) -> Succinate (SUCCe)

126. 1147
   Pyruvate (PYRe) -> Pyruvate (PYR)

127. 1147_rev
   Pyruvate (PYR) -> Pyruvate (PYRe)

128. 1149
   D-Galactonate (GALNTe) -> D-Galactonate (GALNT)

129. 1149_rev
   D-Galactonate (GALNT) -> D-Galactonate (GALNTe)

130. 1143
   Fumarate (FUMe) -> Fumarate (FUM)

131. 1143_rev
   Fumarate (FUM) -> Fumarate (FUMe)

132. 1144
   Isocitrate (ICITe) -> Isocitrate (ICIT)

133. 1144_rev
   Isocitrate (ICIT) -> Isocitrate (ICITe)

134. 1145
   Oxalate (OXALe) -> Oxalate (OXAL)

135. 1145_rev
   Oxalate (OXAL) -> Oxalate (OXALe)

136. 1146
   Oxaloacetate (OAe) -> Oxaloacetate (OA)

137. 1146_rev
   Oxaloacetate (OA) -> Oxaloacetate (OAe)

138. 1140
   2-Oxoglutarate (AKGe) -> 2-Oxoglutarate (AKG)

139. 1140_rev
   2-Oxoglutarate (AKG) -> 2-Oxoglutarate (AKGe)

140. 1141
   cis-Aconitate (ACOe) -> cis-Aconitate (ACO)

141. 1141_rev
   cis-Aconitate (ACO) -> cis-Aconitate (ACOe)

142. 1142
   Citrate (CITe) -> Citrate (CIT)

143. 1142_rev
   Citrate (CIT) -> Citrate (CITe)

144. 1139
   (S)-Malate (MALe) -> (S)-Malate (MAL)

145. 1139_rev
   (S)-Malate (MAL) -> (S)-Malate (MALe)

146. 1138
   D-Sorbitol (SOTe) -> D-Sorbitol (SOT)

147. 1138_rev
   D-Sorbitol (SOT) -> D-Sorbitol (SOTe)

148. 1137
   D-Mannitol (MNTe) -> D-Mannitol (MNT)

149. 1137_rev
   D-Mannitol (MNT) -> D-Mannitol (MNTe)

150. 1136
   Galactitol (GALOLe) -> Galactitol (GALOL)

151. 1136_rev
   Galactitol (GALOL) -> Galactitol (GALOLe)

152. 1134
   Ribitol (RIBOLe) -> Ribitol (RIBOL)

153. 1134_rev
   Ribitol (RIBOL) -> Ribitol (RIBOLe)

154. 1135
   Xylitol (XOLe) -> Xylitol (XOL)

155. 1135_rev
   Xylitol (XOL) -> Xylitol (XOLe)

156. 1132
   D-Arabitol (AOLe) -> D-Arabitol (AOL)

157. 1132_rev
   D-Arabitol (AOL) -> D-Arabitol (AOLe)

158. 1133
   L-Arabitol (LAOLe) -> L-Arabitol (LAOL)

159. 1133_rev
   L-Arabitol (LAOL) -> L-Arabitol (LAOLe)

160. 1130
   Glycerol (GLe) -> Glycerol (GL)

161. 1130_rev
   Glycerol (GL) -> Glycerol (GLe)

162. 1131
   Erythritol (EOLe) -> Erythritol (EOL)

163. 1131_rev
   Erythritol (EOL) -> Erythritol (EOLe)

164. 1158
   4-Aminobutanoate (GABAe) -> 4-Aminobutanoate (GABA)
   Genes: g210724

165. 1158_rev
   4-Aminobutanoate (GABA) -> 4-Aminobutanoate (GABAe)
   Genes: g210724

166. 1151
   D-Gluconate (GLCNTe) -> D-Gluconate (GLCNT)

167. 1151_rev
   D-Gluconate (GLCNT) -> D-Gluconate (GLCNTe)

168. 1157
   Shikimate (SMEe) -> Shikimate (SME)

169. 1157_rev
   Shikimate (SME) -> Shikimate (SMEe)

170. 1156
   Quinate (QTe) -> Quinate (QT)

171. 1156_rev
   Quinate (QT) -> Quinate (QTe)

172. 1155
   Propionate (PROPe) -> Propionate (PROP)

173. 1155_rev
   Propionate (PROP) -> Propionate (PROPe)

174. 1154
   Tartrate (TARe) -> Tartrate (TAR)

175. 1154_rev
   Tartrate (TAR) -> Tartrate (TARe)

176. 1180
   L-Citrulline (CITRe) -> L-Citrulline (CITR)

177. 1180_rev
   L-Citrulline (CITR) -> L-Citrulline (CITRe)

178. 1181
   L-Ornithine (ORNe) -> L-Ornithine (ORN)

179. 1181_rev
   L-Ornithine (ORN) -> L-Ornithine (ORNe)

180. 1183
   Acetaldehyde (ACALe) -> Acetaldehyde (ACAL)

181. 1183_rev
   Acetaldehyde (ACAL) -> Acetaldehyde (ACALe)

Subsystem: Carrier-mediated transport across the cytoplasmatic membrane